# Cardiolipin Biosynthesis CL(a-13:0/i-12:0/i-12:0/i-21:0)[rac] (SMP0553231)

Organism: Bos taurus
Category: Metabolite Pathway / Metabolic
Propagated by homology from SMP0375604

## Reactions among these elements
1. Dihydroxyacetone phosphate + NADH => Glycerol 3-phosphate + NAD; catalysed by Glycerol-3-phosphate dehydrogenase [NAD(+)], cytoplasmic (GPD1)
2. Anteisotridecanoyl-CoA + Glycerol 3-phosphate => Coenzyme A + LysoPA(a-13:0/0:0); catalysed by Glycerol-3-phosphate acyltransferase
3. LysoPA(a-13:0/0:0) + Isododecanoyl-CoA => PA(a-13:0/i-12:0) + Coenzyme A; catalysed by 1-Acyl-sn-glycerol-3-phosphate acyltransferase epsilon
4. Cytidine triphosphate + PA(a-13:0/i-12:0) => Pyrophosphate + CDP-DG(a-13:0/i-12:0); catalysed by Phosphatidate cytidylyltransferase 2
5. CDP-DG(a-13:0/i-12:0) + Glycerol 3-phosphate => PGP(a-13:0/i-12:0) + Cytidine monophosphate; catalysed by CDP-diacylglycerol--glycerol-3-phosphate 3-phosphatidyltransferase, mitochondrial

## Proteins
Glycerol-3-phosphate dehydrogenase [NAD(+)], cytoplasmic (GPD1, Q5EA88); Glycerol-3-phosphate dehydrogenase [NAD(+)], cytoplasmic (GPD1, Q2HJE6); Phosphatidate cytidylyltransferase 2 (CDS2, A0JNC1); CDP-diacylglycerol--glycerol-3-phosphate 3-phosphatidyltransferase, mitochondrial (PGS1, Q2KJ28); Glycerol-3-phosphate acyltransferase; 1-Acyl-sn-glycerol-3-phosphate acyltransferase epsilon; Phosphatidylglycerophosphatase and protein-tyrosine phosphatase 1; Cardiolipin synthase

## Genes in the diagram
GPAM, AGPAT4, PTPMT1, CRLS1

## Metabolites
Anteisotridecanoyl-CoA; CDP-DG(a-13:0/i-12:0); CDP-DG(i-12:0/i-21:0); Coenzyme A; Cytidine monophosphate; Cytidine triphosphate; Dihydroxyacetone phosphate; Glycerol 3-phosphate; Hydrogen Ion; Isododecanoyl-CoA; LysoPA(a-13:0/0:0); NAD; NADH; PA(a-13:0/i-12:0); PG(16:0/16:0); PGP(a-13:0/i-12:0); Phosphate; Pyrophosphate; Water

## Description
Cardiolipin (CL) is an important component of the inner mitochondrial membrane where it constitutes about 20% of the total lipid composition. It is essential for the optimal function of numerous enzymes that are involved in mitochondrial energy metabolism (Wikipedia). Cardiolipin biosynthesis occurs mainly in the mitochondria, but there also exists an alternative synthesis route for CDP-diacylglycerol that takes place in the endoplasmic reticulum. This second route may supplement this pathway. All membrane-localized enzymes are coloured dark green in the image. First, dihydroxyacetone phosphate (or glycerone phosphate) from glycolysis is used by the cytosolic enzyme glycerol-3-phosphate dehydrogenase [NAD(+)] to synthesize sn-glycerol 3-phosphate. Second, the mitochondrial outer membrane enzyme glycerol-3-phosphate acyltransferase esterifies an acyl-group to the sn-1 position of sn-glycerol 3-phosphate to form 1-acyl-sn-glycerol 3-phosphate (lysophosphatidic acid or LPA). Third, the enzyme 1-acyl-sn-glycerol-3-phosphate acyltransferase converts LPA into phosphatidic acid (PA or 1,2-diacyl-sn-glycerol 3-phosphate) by esterifying an acyl-group to the sn-2 position of the glycerol backbone. PA is then transferred to the inner mitochondrial membrane to continue cardiolipin synthesis. Fourth, magnesium-dependent phosphatidate cytidylyltransferase catalyzes the conversion of PA into CDP-diacylglycerol. Fifth, CDP-diacylglycerol--glycerol-3-phosphate 3-phosphatidyltransferase synthesizes phosphatidylglycerophosphate (PGP). Sixth, phosphatidylglycerophosphatase and protein-tyrosine phosphatase dephosphorylates PGP to form phosphatidylglycerol (PG). Last, cardiolipin synthase catalyzes the synthesis of cardiolipin by transferring a phosphatidyl group from a second CDP-diacylglycerol to PG. It requires a divalent metal cation cofactor.

## References
PMID 16305752, PMID 16276094, PMID 19393038